Pathway: Biosynthesis of amino acids - Ehrlichia chaffeensis West Paces
KEGG pathway echp01230
Organism: Ehrlichia chaffeensis West Paces (Prokaryotes > Bacteria > Alphaproteobacteria > Ehrlichia)
Derived from the reference map by orthology, which does not show that the pathway is active here.
Class: Pathway map

[Lysine biosynthesis, succinyl-DAP pathway, aspartate => lysine (module M00016, complete in this genome)]
(1) L-Aspartate => 4-Phospho-L-aspartate. ATP + L-Aspartate <=> ADP + 4-Phospho-L-aspartate (R00480, EC 2.7.2.4). Catalysed by aspartate kinase: ECHWP_0159.
(2) 4-Phospho-L-aspartate => L-Aspartate 4-semialdehyde. L-Aspartate 4-semialdehyde + Orthophosphate + NADP+ <=> 4-Phospho-L-aspartate + NADPH + H+ (R02291, EC 1.2.1.11). Catalysed by aspartate-semialdehyde dehydrogenase: asd (ECHWP_0016).
(3) L-Aspartate 4-semialdehyde => (2S,4S)-4-Hydroxy-2,3,4,5-tetrahydrodipicolinate. L-Aspartate 4-semialdehyde + Pyruvate <=> (2S,4S)-4-Hydroxy-2,3,4,5-tetrahydrodipicolinate + H2O (R10147, EC 4.3.3.7). Catalysed by 4-hydroxy-tetrahydrodipicolinate synthase: dapA (ECHWP_0730).
(4) (2S,4S)-4-Hydroxy-2,3,4,5-tetrahydrodipicolinate => 2,3,4,5-Tetrahydrodipicolinate. 2,3,4,5-Tetrahydrodipicolinate + NAD+ + H2O <=> (2S,4S)-4-Hydroxy-2,3,4,5-tetrahydrodipicolinate + NADH + H+ (R04198, EC 1.17.1.8). Catalysed by 4-hydroxy-tetrahydrodipicolinate reductase: dapB (ECHWP_0375). Alternatively: 2,3,4,5-Tetrahydrodipicolinate + NADP+ + H2O <=> (2S,4S)-4-Hydroxy-2,3,4,5-tetrahydrodipicolinate + NADPH + H+ (R04199, EC 1.17.1.8). Catalysed by 4-hydroxy-tetrahydrodipicolinate reductase: dapB.
(5) 2,3,4,5-Tetrahydrodipicolinate => N-Succinyl-2-L-amino-6-oxoheptanedioate. Succinyl-CoA + 2,3,4,5-Tetrahydrodipicolinate + H2O <=> CoA + N-Succinyl-2-L-amino-6-oxoheptanedioate (R04365, EC 2.3.1.117). Catalysed by 2,3,4,5-tetrahydropyridine-2,6-dicarboxylate N-succinyltransferase: dapD (ECHWP_0995).
(6) N-Succinyl-2-L-amino-6-oxoheptanedioate => N-Succinyl-LL-2,6-diaminoheptanedioate. N-Succinyl-LL-2,6-diaminoheptanedioate + 2-Oxoglutarate <=> N-Succinyl-2-L-amino-6-oxoheptanedioate + L-Glutamate (R04475, EC 2.6.1.17). Catalysed by acetylornithine/N-succinyldiaminopimelate aminotransferase: argD (ECHWP_0780).
(7) N-Succinyl-LL-2,6-diaminoheptanedioate => LL-2,6-Diaminoheptanedioate. N-Succinyl-LL-2,6-diaminoheptanedioate + H2O <=> Succinate + LL-2,6-Diaminoheptanedioate (R02734, EC 3.5.1.18). Catalysed by succinyl-diaminopimelate desuccinylase: dapE (ECHWP_0923).
(8) LL-2,6-Diaminoheptanedioate <=> meso-2,6-Diaminoheptanedioate (R02735, EC 5.1.1.7). Catalysed by diaminopimelate epimerase: dapF (ECHWP_1002).
(9) meso-2,6-Diaminoheptanedioate => L-Lysine. meso-2,6-Diaminoheptanedioate <=> L-Lysine + CO2 (R00451, EC 4.1.1.20). Catalysed by diaminopimelate decarboxylase: lysA (ECHWP_0417).

[Ornithine biosynthesis, glutamate => ornithine (module M00028, complete in this genome)]
(1) L-Glutamate => N-Acetyl-L-glutamate. Acetyl-CoA + L-Glutamate <=> CoA + N-Acetyl-L-glutamate (R00259, EC 2.3.1.1). Catalysed by glutamate N-acetyltransferase / amino-acid N-acetyltransferase: argJ (ECHWP_0595).
(2) N-Acetyl-L-glutamate => N-Acetyl-L-glutamate 5-phosphate. ATP + N-Acetyl-L-glutamate <=> ADP + N-Acetyl-L-glutamate 5-phosphate (R02649, EC 2.7.2.8). Catalysed by acetylglutamate kinase: argB (ECHWP_0517).
(3) N-Acetyl-L-glutamate 5-phosphate => N-Acetyl-L-glutamate 5-semialdehyde. N-Acetyl-L-glutamate 5-semialdehyde + Orthophosphate + NADP+ <=> N-Acetyl-L-glutamate 5-phosphate + NADPH + H+ (R03443, EC 1.2.1.38). Catalysed by N-acetyl-gamma-glutamyl-phosphate reductase: argC (ECHWP_0142).
(4) N-Acetyl-L-glutamate 5-semialdehyde => N-Acetylornithine. N-Acetylornithine + 2-Oxoglutarate <=> N-Acetyl-L-glutamate 5-semialdehyde + L-Glutamate (R02283, EC 2.6.1.11). Catalysed by acetylornithine/N-succinyldiaminopimelate aminotransferase: argD.
(5) N-Acetylornithine => L-Ornithine. N-Acetylornithine + L-Glutamate <=> L-Ornithine + N-Acetyl-L-glutamate (R02282, EC 2.3.1.35). Catalysed by glutamate N-acetyltransferase / amino-acid N-acetyltransferase: argJ.

[Pentose phosphate pathway, non-oxidative phase, fructose-6P => ribose-5P (module M00007, complete in this genome)]
(1) D-Fructose 6-phosphate + D-Glyceraldehyde 3-phosphate <=> D-Erythrose 4-phosphate + D-Xylulose 5-phosphate (R01067, EC 2.2.1.1). Catalysed by transketolase: tkt (ECHWP_0395).
(2) D-Erythrose 4-phosphate + D-Fructose 6-phosphate <=> Sedoheptulose 7-phosphate + D-Glyceraldehyde 3-phosphate. Sedoheptulose 7-phosphate + D-Glyceraldehyde 3-phosphate <=> D-Erythrose 4-phosphate + D-Fructose 6-phosphate (R08575, EC 2.2.1.2). Catalysed by transaldolase: ECHWP_0503.
(3) Sedoheptulose 7-phosphate + D-Glyceraldehyde 3-phosphate <=> D-Ribose 5-phosphate + D-Xylulose 5-phosphate (R01641, EC 2.2.1.1). Catalysed by transketolase: tkt.
(4) D-Xylulose 5-phosphate <=> D-Ribulose 5-phosphate. D-Ribulose 5-phosphate <=> D-Xylulose 5-phosphate (R01529, EC 5.1.3.1). Catalysed by ribulose-phosphate 3-epimerase: rpe (ECHWP_0975).
(5) D-Ribulose 5-phosphate <=> D-Ribose 5-phosphate. D-Ribose 5-phosphate <=> D-Ribulose 5-phosphate (R01056, EC 5.3.1.6). Catalysed by ribose 5-phosphate isomerase B: rpiB (ECHWP_0559).

[Citrate cycle, first carbon oxidation, oxaloacetate => 2-oxoglutarate (module M00010, complete in this genome)]
(1) Oxaloacetate + Acetyl-CoA => Citrate. Citrate + CoA <=> Acetyl-CoA + H2O + Oxaloacetate (R00351, EC 2.3.3.1). Catalysed by citrate synthase: gltA (ECHWP_0946).
(2) Citrate => Isocitrate. Citrate <=> cis-Aconitate + H2O (R01325, EC 4.2.1.3). Catalysed by aconitate hydratase A / 2-methylisocitrate dehydratase: ECHWP_0133. Then: Isocitrate <=> cis-Aconitate + H2O (R01900, EC 4.2.1.3). Catalysed by aconitate hydratase A / 2-methylisocitrate dehydratase: ECHWP_0133. Alternatively: Citrate <=> Isocitrate (R01324, EC 4.2.1.3). Catalysed by aconitate hydratase A / 2-methylisocitrate dehydratase: ECHWP_0133.
(3) Isocitrate => 2-Oxoglutarate. Isocitrate + NADP+ <=> Oxalosuccinate + NADPH + H+ (R01899, EC 1.1.1.42). Catalysed by isocitrate dehydrogenase: icd (ECHWP_0068). Then: Oxalosuccinate <=> 2-Oxoglutarate + CO2 (R00268, EC 1.1.1.42). Catalysed by isocitrate dehydrogenase: icd. Alternatively: Isocitrate + NADP+ <=> 2-Oxoglutarate + CO2 + NADPH + H+ (R00267, EC 1.1.1.42). Catalysed by isocitrate dehydrogenase: icd.

[Arginine biosynthesis, ornithine => arginine (module M00844, complete in this genome)]
(1) Carbamoyl phosphate + L-Ornithine => L-Citrulline. Carbamoyl phosphate + L-Ornithine <=> Orthophosphate + L-Citrulline (R01398, EC 2.1.3.3). Catalysed by ornithine carbamoyltransferase: argF (ECHWP_0978).
(2) L-Citrulline + L-Aspartate => N-(L-Arginino)succinate. ATP + L-Citrulline + L-Aspartate <=> AMP + Diphosphate + N-(L-Arginino)succinate (R01954, EC 6.3.4.5). Catalysed by argininosuccinate synthase: argG (ECHWP_0598).
(3) N-(L-Arginino)succinate => L-Arginine + Fumarate. N-(L-Arginino)succinate <=> Fumarate + L-Arginine (R01086, EC 4.3.2.1). Catalysed by argininosuccinate lyase: argH (ECHWP_0821).

[Glycolysis, core module involving three-carbon compounds (module M00002, partly present)]
(1) Glycerone phosphate <=> D-Glyceraldehyde 3-phosphate. D-Glyceraldehyde 3-phosphate <=> Glycerone phosphate (R01015, EC 5.3.1.1). Catalysed by triosephosphate isomerase (TIM): tpiA (ECHWP_0567).
(2) D-Glyceraldehyde 3-phosphate <=> 3-Phospho-D-glyceroyl phosphate. D-Glyceraldehyde 3-phosphate + Orthophosphate + NAD+ <=> 3-Phospho-D-glyceroyl phosphate + NADH + H+ (R01061, EC 1.2.1.12). Catalysed by glyceraldehyde 3-phosphate dehydrogenase (phosphorylating): gap (ECHWP_0021).
(3) 3-Phospho-D-glyceroyl phosphate <=> 3-Phospho-D-glycerate. ATP + 3-Phospho-D-glycerate <=> ADP + 3-Phospho-D-glyceroyl phosphate (R01512, EC 2.7.2.3). Catalysed by phosphoglycerate kinase: ECHWP_0999.
(4) 3-Phospho-D-glycerate <=> 2-Phospho-D-glycerate. 2-Phospho-D-glycerate <=> 3-Phospho-D-glycerate (R01518, EC 5.4.2.12). Catalysed by 2,3-bisphosphoglycerate-independent phosphoglycerate mutase: gpmI (ECHWP_0437).
(5) 2-Phospho-D-glycerate <=> Phosphoenolpyruvate. 2-Phospho-D-glycerate <=> Phosphoenolpyruvate + H2O (R00658, EC 4.2.1.11). Catalysed by enolase 1/2/3: eno (ECHWP_0474).
(6) Phosphoenolpyruvate => Pyruvate. Reaction R00200. No gene is listed for this step.

[Further reactions]
- Shikimate 3-phosphate => 5-O-(1-Carboxyvinyl)-3-phosphoshikimate. Phosphoenolpyruvate + Shikimate 3-phosphate <=> Orthophosphate + 5-O-(1-Carboxyvinyl)-3-phosphoshikimate (R03460, EC 2.5.1.19). Catalysed by 3-phosphoshikimate 1-carboxyvinyltransferase: ECHWP_0812.
- L-Methionine => S-Adenosyl-L-methionine. Orthophosphate + Diphosphate + S-Adenosyl-L-methionine <=> ATP + L-Methionine + H2O (R00177, EC 2.5.1.6). Catalysed by S-adenosylmethionine synthetase: metK (ECHWP_0014).
- (S)-1-Pyrroline-5-carboxylate => L-Proline. L-Proline + NADP+ <=> (S)-1-Pyrroline-5-carboxylate + NADPH + H+ (R01251, EC 1.5.1.2). Catalysed by pyrroline-5-carboxylate reductase: ECHWP_0019.
- Phenylpyruvate => L-Phenylalanine. L-Phenylalanine + 2-Oxoglutarate <=> Phenylpyruvate + L-Glutamate (R00694, EC 2.6.1.1). Catalysed by aspartate aminotransferase: ECHWP_0645.
- 3-(4-Hydroxyphenyl)pyruvate => L-Tyrosine. L-Tyrosine + 2-Oxoglutarate <=> 3-(4-Hydroxyphenyl)pyruvate + L-Glutamate (R00734, EC 2.6.1.1). Catalysed by aspartate aminotransferase: ECHWP_0645.
- D-Ribose 5-phosphate => 5-Phospho-alpha-D-ribose 1-diphosphate. ATP + D-Ribose 5-phosphate <=> AMP + 5-Phospho-alpha-D-ribose 1-diphosphate (R01049, EC 2.7.6.1). Catalysed by ribose-phosphate pyrophosphokinase: prs (ECHWP_0136).
- L-Aspartate <=> Oxaloacetate. L-Aspartate + 2-Oxoglutarate <=> Oxaloacetate + L-Glutamate (R00355, EC 2.6.1.1). Catalysed by aspartate aminotransferase: ECHWP_0645.
- L-Glutamate => L-Glutamine. ATP + L-Glutamate + Ammonia <=> ADP + Orthophosphate + L-Glutamine (R00253, EC 6.3.1.2). Catalysed by glutamine synthetase: ECHWP_0863, glnA (ECHWP_0970).
- Glycine <=> L-Serine. 5,10-Methylenetetrahydrofolate + Glycine + H2O <=> Tetrahydrofolate + L-Serine (R00945, EC 2.1.2.1). Catalysed by glycine hydroxymethyltransferase: ECHWP_0258.
- (S)-1-Pyrroline-5-carboxylate => L-Proline. L-Proline + NAD+ <=> (S)-1-Pyrroline-5-carboxylate + NADH + H+ (R01248, EC 1.5.1.2). Catalysed by pyrroline-5-carboxylate reductase: ECHWP_0019.

[Modules complete in this genome]
- Ornithine biosynthesis, glutamate => ornithine (M00028)
- Citrate cycle, first carbon oxidation, oxaloacetate => 2-oxoglutarate (M00010)
- PRPP biosynthesis, ribose-5P => PRPP (M00005)
- Pentose phosphate pathway, non-oxidative phase, fructose-6P => ribose-5P (M00007)
- Lysine biosynthesis, succinyl-DAP pathway, aspartate => lysine (M00016)
- Arginine biosynthesis, ornithine => arginine (M00844)
